Generated by homology with MetaCyc database (JunGeng/Microbiota-D3), a genome-scale metabolic model of Streptococcus constellatus subsp. constellatus: subsystems with one or two reactions (part 2 of 4)

dTDP-3-acetamido-3,6-dideoxy-alpha-D-glucose biosynthesis
1. glucose-1-phosphate thymidylyltransferase;dTDP-glucose pyrophosphorylase (DTDPGLUCOSEPP-RXN), EC 2.7.7.24
   alpha-D-glucopyranose 1-phosphate + H+ + dTTP -> dTDP-alpha-D-glucose + diphosphate  (system)
   Genes: rfbA
2. dTDP-glucose 4,6-dehydratase;dTDP-D-glucose 4,6-dehydratase;dTDP-glucose-4,6-dehydratase (DTDPGLUCDEHYDRAT-RXN), EC 4.2.1.46
   dTDP-alpha-D-glucose -> dTDP-4-dehydro-6-deoxy-alpha-D-glucopyranose + H2O  (system)
   Genes: rfbB

dTDP-3-acetamido-alpha-D-fucose biosynthesis
1. glucose-1-phosphate thymidylyltransferase;dTDP-glucose pyrophosphorylase (DTDPGLUCOSEPP-RXN), EC 2.7.7.24
   alpha-D-glucopyranose 1-phosphate + H+ + dTTP -> dTDP-alpha-D-glucose + diphosphate  (system)
   Genes: rfbA
2. dTDP-glucose 4,6-dehydratase;dTDP-D-glucose 4,6-dehydratase;dTDP-glucose-4,6-dehydratase (DTDPGLUCDEHYDRAT-RXN), EC 4.2.1.46
   dTDP-alpha-D-glucose -> dTDP-4-dehydro-6-deoxy-alpha-D-glucopyranose + H2O  (system)
   Genes: rfbB

dTDP-4-O-demethyl-beta-L-noviose biosynthesis
1. glucose-1-phosphate thymidylyltransferase;dTDP-glucose pyrophosphorylase (DTDPGLUCOSEPP-RXN), EC 2.7.7.24
   alpha-D-glucopyranose 1-phosphate + H+ + dTTP -> dTDP-alpha-D-glucose + diphosphate  (system)
   Genes: rfbA
2. dTDP-glucose 4,6-dehydratase;dTDP-D-glucose 4,6-dehydratase;dTDP-glucose-4,6-dehydratase (DTDPGLUCDEHYDRAT-RXN), EC 4.2.1.46
   dTDP-alpha-D-glucose -> dTDP-4-dehydro-6-deoxy-alpha-D-glucopyranose + H2O  (system)
   Genes: rfbB

dTDP-6-deoxy-alpha-D-allose biosynthesis
1. glucose-1-phosphate thymidylyltransferase;dTDP-glucose pyrophosphorylase (DTDPGLUCOSEPP-RXN), EC 2.7.7.24
   alpha-D-glucopyranose 1-phosphate + H+ + dTTP -> dTDP-alpha-D-glucose + diphosphate  (system)
   Genes: rfbA
2. dTDP-glucose 4,6-dehydratase;dTDP-D-glucose 4,6-dehydratase;dTDP-glucose-4,6-dehydratase (DTDPGLUCDEHYDRAT-RXN), EC 4.2.1.46
   dTDP-alpha-D-glucose -> dTDP-4-dehydro-6-deoxy-alpha-D-glucopyranose + H2O  (system)
   Genes: rfbB

dTDP-D-beta-fucofuranose biosynthesis
1. glucose-1-phosphate thymidylyltransferase;dTDP-glucose pyrophosphorylase (DTDPGLUCOSEPP-RXN), EC 2.7.7.24
   alpha-D-glucopyranose 1-phosphate + H+ + dTTP -> dTDP-alpha-D-glucose + diphosphate  (system)
   Genes: rfbA
2. dTDP-glucose 4,6-dehydratase;dTDP-D-glucose 4,6-dehydratase;dTDP-glucose-4,6-dehydratase (DTDPGLUCDEHYDRAT-RXN), EC 4.2.1.46
   dTDP-alpha-D-glucose -> dTDP-4-dehydro-6-deoxy-alpha-D-glucopyranose + H2O  (system)
   Genes: rfbB

dTDP-D-desosamine biosynthesis
1. glucose-1-phosphate thymidylyltransferase;dTDP-glucose pyrophosphorylase (DTDPGLUCOSEPP-RXN), EC 2.7.7.24
   alpha-D-glucopyranose 1-phosphate + H+ + dTTP -> dTDP-alpha-D-glucose + diphosphate  (system)
   Genes: rfbA
2. dTDP-glucose 4,6-dehydratase;dTDP-D-glucose 4,6-dehydratase;dTDP-glucose-4,6-dehydratase (DTDPGLUCDEHYDRAT-RXN), EC 4.2.1.46
   dTDP-alpha-D-glucose -> dTDP-4-dehydro-6-deoxy-alpha-D-glucopyranose + H2O  (system)
   Genes: rfbB

dTDP-D-forosamine biosynthesis
1. glucose-1-phosphate thymidylyltransferase;dTDP-glucose pyrophosphorylase (DTDPGLUCOSEPP-RXN), EC 2.7.7.24
   alpha-D-glucopyranose 1-phosphate + H+ + dTTP -> dTDP-alpha-D-glucose + diphosphate  (system)
   Genes: rfbA
2. dTDP-glucose 4,6-dehydratase;dTDP-D-glucose 4,6-dehydratase;dTDP-glucose-4,6-dehydratase (DTDPGLUCDEHYDRAT-RXN), EC 4.2.1.46
   dTDP-alpha-D-glucose -> dTDP-4-dehydro-6-deoxy-alpha-D-glucopyranose + H2O  (system)
   Genes: rfbB

dTDP-D-olivose, dTDP-D-oliose and dTDP-D-mycarose biosynthesis
1. glucose-1-phosphate thymidylyltransferase;dTDP-glucose pyrophosphorylase (DTDPGLUCOSEPP-RXN), EC 2.7.7.24
   alpha-D-glucopyranose 1-phosphate + H+ + dTTP -> dTDP-alpha-D-glucose + diphosphate  (system)
   Genes: rfbA
2. dTDP-glucose 4,6-dehydratase;dTDP-D-glucose 4,6-dehydratase;dTDP-glucose-4,6-dehydratase (DTDPGLUCDEHYDRAT-RXN), EC 4.2.1.46
   dTDP-alpha-D-glucose -> dTDP-4-dehydro-6-deoxy-alpha-D-glucopyranose + H2O  (system)
   Genes: rfbB

dTDP-D-ravidosamine and dTDP-4-acetyl-D-ravidosamine biosynthesis
1. glucose-1-phosphate thymidylyltransferase;dTDP-glucose pyrophosphorylase (DTDPGLUCOSEPP-RXN), EC 2.7.7.24
   alpha-D-glucopyranose 1-phosphate + H+ + dTTP -> dTDP-alpha-D-glucose + diphosphate  (system)
   Genes: rfbA
2. dTDP-glucose 4,6-dehydratase;dTDP-D-glucose 4,6-dehydratase;dTDP-glucose-4,6-dehydratase (DTDPGLUCDEHYDRAT-RXN), EC 4.2.1.46
   dTDP-alpha-D-glucose -> dTDP-4-dehydro-6-deoxy-alpha-D-glucopyranose + H2O  (system)
   Genes: rfbB

dTDP-L-daunosamine biosynthesis
1. glucose-1-phosphate thymidylyltransferase;dTDP-glucose pyrophosphorylase (DTDPGLUCOSEPP-RXN), EC 2.7.7.24
   alpha-D-glucopyranose 1-phosphate + H+ + dTTP -> dTDP-alpha-D-glucose + diphosphate  (system)
   Genes: rfbA
2. dTDP-glucose 4,6-dehydratase;dTDP-D-glucose 4,6-dehydratase;dTDP-glucose-4,6-dehydratase (DTDPGLUCDEHYDRAT-RXN), EC 4.2.1.46
   dTDP-alpha-D-glucose -> dTDP-4-dehydro-6-deoxy-alpha-D-glucopyranose + H2O  (system)
   Genes: rfbB

dTDP-L-megosamine biosynthesis
1. glucose-1-phosphate thymidylyltransferase;dTDP-glucose pyrophosphorylase (DTDPGLUCOSEPP-RXN), EC 2.7.7.24
   alpha-D-glucopyranose 1-phosphate + H+ + dTTP -> dTDP-alpha-D-glucose + diphosphate  (system)
   Genes: rfbA
2. dTDP-glucose 4,6-dehydratase;dTDP-D-glucose 4,6-dehydratase;dTDP-glucose-4,6-dehydratase (DTDPGLUCDEHYDRAT-RXN), EC 4.2.1.46
   dTDP-alpha-D-glucose -> dTDP-4-dehydro-6-deoxy-alpha-D-glucopyranose + H2O  (system)
   Genes: rfbB

dTDP-L-mycarose biosynthesis
1. glucose-1-phosphate thymidylyltransferase;dTDP-glucose pyrophosphorylase (DTDPGLUCOSEPP-RXN), EC 2.7.7.24
   alpha-D-glucopyranose 1-phosphate + H+ + dTTP -> dTDP-alpha-D-glucose + diphosphate  (system)
   Genes: rfbA
2. dTDP-glucose 4,6-dehydratase;dTDP-D-glucose 4,6-dehydratase;dTDP-glucose-4,6-dehydratase (DTDPGLUCDEHYDRAT-RXN), EC 4.2.1.46
   dTDP-alpha-D-glucose -> dTDP-4-dehydro-6-deoxy-alpha-D-glucopyranose + H2O  (system)
   Genes: rfbB

dTDP-L-olivose biosynthesis
1. glucose-1-phosphate thymidylyltransferase;dTDP-glucose pyrophosphorylase (DTDPGLUCOSEPP-RXN), EC 2.7.7.24
   alpha-D-glucopyranose 1-phosphate + H+ + dTTP -> dTDP-alpha-D-glucose + diphosphate  (system)
   Genes: rfbA
2. dTDP-glucose 4,6-dehydratase;dTDP-D-glucose 4,6-dehydratase;dTDP-glucose-4,6-dehydratase (DTDPGLUCDEHYDRAT-RXN), EC 4.2.1.46
   dTDP-alpha-D-glucose -> dTDP-4-dehydro-6-deoxy-alpha-D-glucopyranose + H2O  (system)
   Genes: rfbB

dTDP-L-rhamnose biosynthesis
1. glucose-1-phosphate thymidylyltransferase;dTDP-glucose pyrophosphorylase (DTDPGLUCOSEPP-RXN), EC 2.7.7.24
   alpha-D-glucopyranose 1-phosphate + H+ + dTTP -> dTDP-alpha-D-glucose + diphosphate  (system)
   Genes: rfbA
2. dTDP-glucose 4,6-dehydratase;dTDP-D-glucose 4,6-dehydratase;dTDP-glucose-4,6-dehydratase (DTDPGLUCDEHYDRAT-RXN), EC 4.2.1.46
   dTDP-alpha-D-glucose -> dTDP-4-dehydro-6-deoxy-alpha-D-glucopyranose + H2O  (system)
   Genes: rfbB

dTDP-N-acetylthomosamine biosynthesis
1. glucose-1-phosphate thymidylyltransferase;dTDP-glucose pyrophosphorylase (DTDPGLUCOSEPP-RXN), EC 2.7.7.24
   alpha-D-glucopyranose 1-phosphate + H+ + dTTP -> dTDP-alpha-D-glucose + diphosphate  (system)
   Genes: rfbA
2. dTDP-glucose 4,6-dehydratase;dTDP-D-glucose 4,6-dehydratase;dTDP-glucose-4,6-dehydratase (DTDPGLUCDEHYDRAT-RXN), EC 4.2.1.46
   dTDP-alpha-D-glucose -> dTDP-4-dehydro-6-deoxy-alpha-D-glucopyranose + H2O  (system)
   Genes: rfbB

dTDP-N-acetylviosamine biosynthesis
1. glucose-1-phosphate thymidylyltransferase;dTDP-glucose pyrophosphorylase (DTDPGLUCOSEPP-RXN), EC 2.7.7.24
   alpha-D-glucopyranose 1-phosphate + H+ + dTTP -> dTDP-alpha-D-glucose + diphosphate  (system)
   Genes: rfbA
2. dTDP-glucose 4,6-dehydratase;dTDP-D-glucose 4,6-dehydratase;dTDP-glucose-4,6-dehydratase (DTDPGLUCDEHYDRAT-RXN), EC 4.2.1.46
   dTDP-alpha-D-glucose -> dTDP-4-dehydro-6-deoxy-alpha-D-glucopyranose + H2O  (system)
   Genes: rfbB

dTDP-alpha-D-mycaminose biosynthesis
1. glucose-1-phosphate thymidylyltransferase;dTDP-glucose pyrophosphorylase (DTDPGLUCOSEPP-RXN), EC 2.7.7.24
   alpha-D-glucopyranose 1-phosphate + H+ + dTTP -> dTDP-alpha-D-glucose + diphosphate  (system)
   Genes: rfbA
2. dTDP-glucose 4,6-dehydratase;dTDP-D-glucose 4,6-dehydratase;dTDP-glucose-4,6-dehydratase (DTDPGLUCDEHYDRAT-RXN), EC 4.2.1.46
   dTDP-alpha-D-glucose -> dTDP-4-dehydro-6-deoxy-alpha-D-glucopyranose + H2O  (system)
   Genes: rfbB

dTDP-beta-L-4-epi-vancosamine biosynthesis
1. glucose-1-phosphate thymidylyltransferase;dTDP-glucose pyrophosphorylase (DTDPGLUCOSEPP-RXN), EC 2.7.7.24
   alpha-D-glucopyranose 1-phosphate + H+ + dTTP -> dTDP-alpha-D-glucose + diphosphate  (system)
   Genes: rfbA
2. dTDP-glucose 4,6-dehydratase;dTDP-D-glucose 4,6-dehydratase;dTDP-glucose-4,6-dehydratase (DTDPGLUCDEHYDRAT-RXN), EC 4.2.1.46
   dTDP-alpha-D-glucose -> dTDP-4-dehydro-6-deoxy-alpha-D-glucopyranose + H2O  (system)
   Genes: rfbB

dTDP-beta-L-digitoxose biosynthesis
1. glucose-1-phosphate thymidylyltransferase;dTDP-glucose pyrophosphorylase (DTDPGLUCOSEPP-RXN), EC 2.7.7.24
   alpha-D-glucopyranose 1-phosphate + H+ + dTTP -> dTDP-alpha-D-glucose + diphosphate  (system)
   Genes: rfbA
2. dTDP-glucose 4,6-dehydratase;dTDP-D-glucose 4,6-dehydratase;dTDP-glucose-4,6-dehydratase (DTDPGLUCDEHYDRAT-RXN), EC 4.2.1.46
   dTDP-alpha-D-glucose -> dTDP-4-dehydro-6-deoxy-alpha-D-glucopyranose + H2O  (system)
   Genes: rfbB

pyruvate fermentation to acetoin III
1. pyruvate decarboxylase;acetoin synthesis (RXN0-2022)
   acetaldehyde + H+ + pyruvate -> ACTN + CO2  (system)
   Genes: spxB
   Evidence: PMID 8424670

phosphatidate metabolism, as a signaling molecule
1. diacylglycerol kinase (DIACYLGLYKIN-RXN), EC 2.7.1.107
   ATP + 1,2-Diacyl-sn-glycerol -> ADP + 1-acyl-2-hexadecenoyl-sn-glycero-3-phosphate + H+  (system)
   Genes: I6J13_RS01780

guanosine deoxyribonucleotides de novo biosynthesis I
1. dGDP kinase (DGDPKIN-RXN), EC 2.7.4.6
   ATP + dGDP -> ADP + dGTP  (system)
   Genes: ndk

guanosine deoxyribonucleotides de novo biosynthesis II
1. 2'-deoxyguanosine 5'-diphosphate:oxidized NrdH glutaredoxin-like protein oxidoreductase;GDP reductase (RXN0-748), EC 1.17.4.1
   GDP + Reduced-NrdH-Proteins -> dGDP + Oxidized-NrdH-Proteins + H2O  (system)
   Genes: nrdE
2. dGDP kinase (DGDPKIN-RXN), EC 2.7.4.6
   ATP + dGDP -> ADP + dGTP  (system)
   Genes: ndk

2'-deoxy-alpha-D-ribose 1-phosphate degradation
1. deoxyribose-phosphate aldolase (DEOXYRIBOSE-P-ALD-RXN), EC 4.1.2.4
   DEOXY-RIBOSE-5P <-> acetaldehyde + D-glyceraldehyde 3-phosphate  (system)
   Genes: deoC
2. acetaldehyde dehydrogenase (acylating);acetaldehyde dehydrogenase (acetylating);acylating aldehyde dehydrogenase (ACETALD-DEHYDROG-RXN), EC 1.2.1.10
   acetaldehyde + coenzyme A + NAD+ <-> acetyl-CoA + NADH + H+  (system)
   Genes: adhE

purine deoxyribonucleosides degradation II
1. deoxyinosine phosphorylase (DEOXYINOPHOSPHOR-RXN), EC 2.4.2.1
   2'-deoxyinosine + phosphate <-> 2-deoxy-alpha-D-ribose 1-phosphate + hypoxanthine  (system)
   Genes: deoD or I6J13_RS03770
2. deoxyguanosine phosphorylase (DEOXYGUANPHOSPHOR-RXN), EC 2.4.2.1
   2'-deoxyguanosine + phosphate <-> 2-deoxy-alpha-D-ribose 1-phosphate + guanine  (system)
   Genes: deoD or I6J13_RS03770

alginate degradation
1. 2-keto-3-deoxygluconate kinase;2-dehydro-3-deoxygluconokinase;2-keto-3-deoxy-gluconate kinase;2-dehydro-3-deoxy-D-gluconate kinase;2-dehydro-3-deoxygluconate kinase (DEOXYGLUCONOKIN-RXN), EC 2.7.1.178, 2.7.1.45
   2-dehydro-3-deoxy-D-gluconate + ATP -> 2-dehydro-3-deoxy-D-gluconate 6-phosphate + ADP + H+  (system)
   Genes: I6J13_RS05315

3-dehydroquinate biosynthesis I
1. 3-deoxy-7-phosphoheptulonate synthase;DAHP synthase (DAHPSYN-RXN), EC 2.5.1.54
   D-erythrose 4-phosphate + phosphoenolpyruvate + H2O <-> 3-deoxy-D-arabino-heptulosonate 7-phosphate + phosphate  (system)
   Genes: I6J13_RS05035
2. 3-dehydroquinate synthase (3-DEHYDROQUINATE-SYNTHASE-RXN), EC 4.2.3.4
   3-deoxy-D-arabino-heptulosonate 7-phosphate -> 3-dehydroquinate + phosphate  (system)
   Genes: aroB

adenosine deoxyribonucleotides de novo biosynthesis
1. dADP kinase (DADPKIN-RXN), EC 2.7.4.6
   ATP + dADP -> ADP + dATP  (system)
   Genes: ndk

adenosine deoxyribonucleotides de novo biosynthesis II
1. 2'-deoxyadenosine 5'-diphosphate:oxidized NrdH glutaredoxin-like protein oxidoreductase;ADP reductase (RXN0-747), EC 1.17.4.1
   ADP + Reduced-NrdH-Proteins -> dADP + Oxidized-NrdH-Proteins + H2O  (system)
   Genes: nrdE
2. dADP kinase (DADPKIN-RXN), EC 2.7.4.6
   ATP + dADP -> ADP + dATP  (system)
   Genes: ndk

N6-L-threonylcarbamoyladenosine37-modified tRNA biosynthesis
1. N6-L-threonylcarbamoyladenine synthase (RXN-14570), EC 2.3.1.234
   (L-threonylcarbamoyl)adenylate + 16S -rRNA adenine -> AMP + N6-L-threonylcarbamoyladenine37-tRNAs  (system)
   Genes: tsaD

pyrimidine ribonucleosides degradation
1. cytidine deaminase (CYTIDEAM2-RXN), EC 3.5.4.5
   cytidine + H+ + H2O -> ammonium + uridine  (system)
   Genes: WP_006269381.1
2. uridine phosphorylase (URPHOS-RXN), EC 2.4.2.2, 2.4.2.3
   phosphate + uridine <-> alpha-D-ribose-1-phosphate + uracil  (system)
   Genes: I6J13_RS02365

pyrimidine ribonucleosides salvage II
1. cytidine deaminase (CYTIDEAM2-RXN), EC 3.5.4.5
   cytidine + H+ + H2O -> ammonium + uridine  (system)
   Genes: WP_006269381.1

UTP and CTP dephosphorylation I
1. CTP synthetase;CTP synthase (CTPSYN-RXN), EC 6.3.4.2
   ATP + L-glutamine + UTP + H2O -> ADP + CTP + L-glutamate + 2 H+ + phosphate  (system)
   Genes: I6J13_RS05165

UTP and CTP dephosphorylation II
1. CTP synthetase;CTP synthase (CTPSYN-RXN), EC 6.3.4.2
   ATP + L-glutamine + UTP + H2O -> ADP + CTP + L-glutamate + 2 H+ + phosphate  (system)
   Genes: I6J13_RS05165

L-phenylalanine biosynthesis I
1. chorismate mutase (CHORISMATEMUT-RXN), EC 5.4.99.5
   chorismate <-> prephenate  (system)
   Genes: pheA
2. prephenate dehydratase (PREPHENATEDEHYDRAT-RXN), EC 4.2.1.51
   prephenate + H+ <-> CO2 + 3-phenyl-2-oxopropanoate + H2O  (system)
   Genes: pheA

L-phenylalanine biosynthesis II
1. chorismate mutase (CHORISMATEMUT-RXN), EC 5.4.99.5
   chorismate <-> prephenate  (system)
   Genes: pheA

L-tyrosine biosynthesis I
1. chorismate mutase (CHORISMATEMUT-RXN), EC 5.4.99.5
   chorismate <-> prephenate  (system)
   Genes: pheA

L-tyrosine biosynthesis II
1. chorismate mutase (CHORISMATEMUT-RXN), EC 5.4.99.5
   chorismate <-> prephenate  (system)
   Genes: pheA
2. arogenate dehydrogenase (RXN-5682), EC 1.3.1.78
   L-arogenate + NADP+ -> CO2 + NADPH + L-tyrosine  (system)
   Genes: I6J13_RS03715

L-tyrosine biosynthesis III
1. chorismate mutase (CHORISMATEMUT-RXN), EC 5.4.99.5
   chorismate <-> prephenate  (system)
   Genes: pheA

bacilysin biosynthesis
1. chorismate mutase (CHORISMATEMUT-RXN), EC 5.4.99.5
   chorismate <-> prephenate  (system)
   Genes: pheA

salinosporamide A biosynthesis
1. chorismate mutase (CHORISMATEMUT-RXN), EC 5.4.99.5
   chorismate <-> prephenate  (system)
   Genes: pheA
2. 5'-chloro-5'-deoxyadenosine synthase (RXN-11714), EC 2.5.1.94
   chloride + S-Adenosyl-L-methionine <-> 5'-chloro-5'-deoxyadenosine + L-methionine  (system)
   Genes: I6J13_RS04775

acetoin degradation
1. acetoin dehydrogenase (RXN-9718), EC 2.3.1.190
   ACTN + coenzyme A + NAD+ -> acetaldehyde + acetyl-CoA + NADH + H+  (system)
   Genes: lpdA or I6J13_RS02035

cell-surface glycoconjugate-linked phosphocholine biosynthesis
1. choline kinase (CHOLINE-KINASE-RXN), EC 2.7.1.32
   ATP + choline -> ADP + phosphocholine + H+  (system)
   Genes: I6J13_RS06380
2. choline-phosphate cytidylyltransferase;CTP:phosphocholine cytidylyltransferase;cholinephosphate cytidylyltransferase (2.7.7.15-RXN), EC 2.7.7.15
   CTP + phosphocholine + H+ -> CDP-choline + diphosphate  (system)
   Genes: I6J13_RS06390

phosphatidylcholine biosynthesis I
1. choline kinase (CHOLINE-KINASE-RXN), EC 2.7.1.32
   ATP + choline -> ADP + phosphocholine + H+  (system)
   Genes: I6J13_RS06380
2. choline-phosphate cytidylyltransferase;CTP:phosphocholine cytidylyltransferase;cholinephosphate cytidylyltransferase (2.7.7.15-RXN), EC 2.7.7.15
   CTP + phosphocholine + H+ -> CDP-choline + diphosphate  (system)
   Genes: I6J13_RS06390

plasmalogen biosynthesis
1. choline kinase (CHOLINE-KINASE-RXN), EC 2.7.1.32
   ATP + choline -> ADP + phosphocholine + H+  (system)
   Genes: I6J13_RS06380
2. choline-phosphate cytidylyltransferase;CTP:phosphocholine cytidylyltransferase;cholinephosphate cytidylyltransferase (2.7.7.15-RXN), EC 2.7.7.15
   CTP + phosphocholine + H+ -> CDP-choline + diphosphate  (system)
   Genes: I6J13_RS06390

L-citrulline degradation
1. carbamate phosphorylase;carbamate kinase (RXN-14196)
   ATP + carbamate <-> ADP + carbamoyl phosphate  (system)
   Genes: arcC
2. L-ornithine carbamoyltransferase;ornithine carbamoyltransferase, catabolic (ORNCARBAMTRANSFER-RXN), EC 2.1.3.3
   carbamoyl phosphate + L-ornithine <-> L-citrulline + H+ + phosphate  (system)
   Genes: argF

allantoin degradation IV (anaerobic)
1. carbamate phosphorylase;carbamate kinase (RXN-14196)
   ATP + carbamate <-> ADP + carbamoyl phosphate  (system)
   Genes: arcC

guadinomine B biosynthesis
1. carbamate phosphorylase;carbamate kinase (RXN-14196)
   ATP + carbamate <-> ADP + carbamoyl phosphate  (system)
   Genes: arcC

CMP phosphorylation
1. CMP kinase;cytidine monophosphate kinase (RXN-11832), EC 2.7.4.14, 2.7.4.25
   ATP + CMP <-> ADP + CDP  (system)
   Genes: cmk
2. CDP kinase (CDPKIN-RXN), EC 2.7.4.6
   ATP + CDP -> ADP + CTP  (system)
   Genes: ndk

cardiolipin biosynthesis I
1. cardiolipin synthase (CARDIOLIPSYN-RXN)
   2 L-1-PHOSPHATIDYL-GLYCEROL -> CARDIOLIPIN + glycerol  (system)
   Genes: cls
2. CDP-diacylglycerol glycerol-3-phosphate 3-phosphatidyltransferase;phosphatidylglycerophosphate synthase;CDP-diacylglycerol--glycerol-3-phosphate 3-phosphatidyltransferase;phosphatidylglycerolphosphate synthase (PHOSPHAGLYPSYN-RXN), EC 2.7.8.5
   CDP-DAG + sn-glycerol 3-phosphate -> CMP + 1-(3-sn-phosphatidyl)-sn-glycerol 3-phosphate + H+  (system)
   Genes: pgsA

3-dehydroquinate biosynthesis II (archaea)
1. aspartate kinase;aspartokinase (ASPARTATEKIN-RXN), EC 2.7.2.4
   ATP + L-aspartate -> ADP + L-aspartyl-4-phosphate  (system)
   Genes: I6J13_RS08500
2. aspartate semialdehyde dehydrogenase;aspartate-beta-semialdehyde dehydrogenase;aspartate-semialdehyde dehydrogenase (ASPARTATE-SEMIALDEHYDE-DEHYDROGENASE-RXN), EC 1.2.1.11
   L-aspartate 4-semialdehyde + NADP+ + phosphate <-> L-aspartyl-4-phosphate + NADPH + H+  (system)
   Genes: I6J13_RS01355

L-homoserine biosynthesis
1. aspartate kinase;aspartokinase (ASPARTATEKIN-RXN), EC 2.7.2.4
   ATP + L-aspartate -> ADP + L-aspartyl-4-phosphate  (system)
   Genes: I6J13_RS08500
2. aspartate semialdehyde dehydrogenase;aspartate-beta-semialdehyde dehydrogenase;aspartate-semialdehyde dehydrogenase (ASPARTATE-SEMIALDEHYDE-DEHYDROGENASE-RXN), EC 1.2.1.11
   L-aspartate 4-semialdehyde + NADP+ + phosphate <-> L-aspartyl-4-phosphate + NADPH + H+  (system)
   Genes: I6J13_RS01355

L-lysine biosynthesis I
1. aspartate kinase;aspartokinase (ASPARTATEKIN-RXN), EC 2.7.2.4
   ATP + L-aspartate -> ADP + L-aspartyl-4-phosphate  (system)
   Genes: I6J13_RS08500
2. aspartate semialdehyde dehydrogenase;aspartate-beta-semialdehyde dehydrogenase;aspartate-semialdehyde dehydrogenase (ASPARTATE-SEMIALDEHYDE-DEHYDROGENASE-RXN), EC 1.2.1.11
   L-aspartate 4-semialdehyde + NADP+ + phosphate <-> L-aspartyl-4-phosphate + NADPH + H+  (system)
   Genes: I6J13_RS01355

L-lysine biosynthesis II
1. aspartate kinase;aspartokinase (ASPARTATEKIN-RXN), EC 2.7.2.4
   ATP + L-aspartate -> ADP + L-aspartyl-4-phosphate  (system)
   Genes: I6J13_RS08500
2. aspartate semialdehyde dehydrogenase;aspartate-beta-semialdehyde dehydrogenase;aspartate-semialdehyde dehydrogenase (ASPARTATE-SEMIALDEHYDE-DEHYDROGENASE-RXN), EC 1.2.1.11
   L-aspartate 4-semialdehyde + NADP+ + phosphate <-> L-aspartyl-4-phosphate + NADPH + H+  (system)
   Genes: I6J13_RS01355

L-lysine biosynthesis III
1. aspartate kinase;aspartokinase (ASPARTATEKIN-RXN), EC 2.7.2.4
   ATP + L-aspartate -> ADP + L-aspartyl-4-phosphate  (system)
   Genes: I6J13_RS08500
2. aspartate semialdehyde dehydrogenase;aspartate-beta-semialdehyde dehydrogenase;aspartate-semialdehyde dehydrogenase (ASPARTATE-SEMIALDEHYDE-DEHYDROGENASE-RXN), EC 1.2.1.11
   L-aspartate 4-semialdehyde + NADP+ + phosphate <-> L-aspartyl-4-phosphate + NADPH + H+  (system)
   Genes: I6J13_RS01355

L-lysine biosynthesis VI
1. aspartate kinase;aspartokinase (ASPARTATEKIN-RXN), EC 2.7.2.4
   ATP + L-aspartate -> ADP + L-aspartyl-4-phosphate  (system)
   Genes: I6J13_RS08500
2. aspartate semialdehyde dehydrogenase;aspartate-beta-semialdehyde dehydrogenase;aspartate-semialdehyde dehydrogenase (ASPARTATE-SEMIALDEHYDE-DEHYDROGENASE-RXN), EC 1.2.1.11
   L-aspartate 4-semialdehyde + NADP+ + phosphate <-> L-aspartyl-4-phosphate + NADPH + H+  (system)
   Genes: I6J13_RS01355

L-methionine biosynthesis IV (archaea)
1. aspartate kinase;aspartokinase (ASPARTATEKIN-RXN), EC 2.7.2.4
   ATP + L-aspartate -> ADP + L-aspartyl-4-phosphate  (system)
   Genes: I6J13_RS08500
2. aspartate semialdehyde dehydrogenase;aspartate-beta-semialdehyde dehydrogenase;aspartate-semialdehyde dehydrogenase (ASPARTATE-SEMIALDEHYDE-DEHYDROGENASE-RXN), EC 1.2.1.11
   L-aspartate 4-semialdehyde + NADP+ + phosphate <-> L-aspartyl-4-phosphate + NADPH + H+  (system)
   Genes: I6J13_RS01355

ectoine biosynthesis
1. aspartate kinase;aspartokinase (ASPARTATEKIN-RXN), EC 2.7.2.4
   ATP + L-aspartate -> ADP + L-aspartyl-4-phosphate  (system)
   Genes: I6J13_RS08500
2. aspartate semialdehyde dehydrogenase;aspartate-beta-semialdehyde dehydrogenase;aspartate-semialdehyde dehydrogenase (ASPARTATE-SEMIALDEHYDE-DEHYDROGENASE-RXN), EC 1.2.1.11
   L-aspartate 4-semialdehyde + NADP+ + phosphate <-> L-aspartyl-4-phosphate + NADPH + H+  (system)
   Genes: I6J13_RS01355

grixazone biosynthesis
1. aspartate kinase;aspartokinase (ASPARTATEKIN-RXN), EC 2.7.2.4
   ATP + L-aspartate -> ADP + L-aspartyl-4-phosphate  (system)
   Genes: I6J13_RS08500
2. aspartate semialdehyde dehydrogenase;aspartate-beta-semialdehyde dehydrogenase;aspartate-semialdehyde dehydrogenase (ASPARTATE-SEMIALDEHYDE-DEHYDROGENASE-RXN), EC 1.2.1.11
   L-aspartate 4-semialdehyde + NADP+ + phosphate <-> L-aspartyl-4-phosphate + NADPH + H+  (system)
   Genes: I6J13_RS01355

norspermidine biosynthesis
1. aspartate kinase;aspartokinase (ASPARTATEKIN-RXN), EC 2.7.2.4
   ATP + L-aspartate -> ADP + L-aspartyl-4-phosphate  (system)
   Genes: I6J13_RS08500
2. aspartate semialdehyde dehydrogenase;aspartate-beta-semialdehyde dehydrogenase;aspartate-semialdehyde dehydrogenase (ASPARTATE-SEMIALDEHYDE-DEHYDROGENASE-RXN), EC 1.2.1.11
   L-aspartate 4-semialdehyde + NADP+ + phosphate <-> L-aspartyl-4-phosphate + NADPH + H+  (system)
   Genes: I6J13_RS01355

spermidine biosynthesis II
1. aspartate kinase;aspartokinase (ASPARTATEKIN-RXN), EC 2.7.2.4
   ATP + L-aspartate -> ADP + L-aspartyl-4-phosphate  (system)
   Genes: I6J13_RS08500
2. aspartate semialdehyde dehydrogenase;aspartate-beta-semialdehyde dehydrogenase;aspartate-semialdehyde dehydrogenase (ASPARTATE-SEMIALDEHYDE-DEHYDROGENASE-RXN), EC 1.2.1.11
   L-aspartate 4-semialdehyde + NADP+ + phosphate <-> L-aspartyl-4-phosphate + NADPH + H+  (system)
   Genes: I6J13_RS01355

L-arginine degradation V (arginine deiminase pathway)
1. arginine deiminase (ARGININE-DEIMINASE-RXN), EC 3.5.3.6
   L-arginine + H2O <-> ammonium + L-citrulline  (system)
   Genes: arcA

L-proline biosynthesis II (from arginine)
1. arginine deiminase (ARGININE-DEIMINASE-RXN), EC 3.5.3.6
   L-arginine + H2O <-> ammonium + L-citrulline  (system)
   Genes: arcA
2. L-ornithine carbamoyltransferase;ornithine carbamoyltransferase, catabolic (ORNCARBAMTRANSFER-RXN), EC 2.1.3.3
   carbamoyl phosphate + L-ornithine <-> L-citrulline + H+ + phosphate  (system)
   Genes: argF

superpathway of dTDP-glucose-derived O-antigen building blocks biosynthesis
1. dTDP-6-deoxy-L-talose 4-dehydrogenase (RXN-13749), EC 1.1.1.339
   dTDP-4-dehydro-beta-L-rhamnose + NADH + H+ -> dTDP-L-pneumose + NAD+  (system)
   Genes: rfbD

trehalose degradation VI (periplasmic)
1. aldose 1-epimerase (ALDOSE-1-EPIMERASE-RXN), EC 5.1.3.3
   alpha-D-glucopyranose <-> beta-D-glucopyranose  (system)
   Genes: I6J13_RS07445

acetaldehyde biosynthesis I
1. alcohol dehydrogenase;ethanol dehydrogenase;NAD-dependent alcohol dehydrogenase;ethanol:NAD+ oxidoreductase (ALCOHOL-DEHYDROG-RXN), EC 1.1.1.1
   ethanol + NAD+ <-> acetaldehyde + NADH + H+  (system)
   Genes: adhE

chitin degradation to ethanol
1. alcohol dehydrogenase;ethanol dehydrogenase;NAD-dependent alcohol dehydrogenase;ethanol:NAD+ oxidoreductase (ALCOHOL-DEHYDROG-RXN), EC 1.1.1.1
   ethanol + NAD+ <-> acetaldehyde + NADH + H+  (system)
   Genes: adhE

ethanol degradation I
1. alcohol dehydrogenase;ethanol dehydrogenase;NAD-dependent alcohol dehydrogenase;ethanol:NAD+ oxidoreductase (ALCOHOL-DEHYDROG-RXN), EC 1.1.1.1
   ethanol + NAD+ <-> acetaldehyde + NADH + H+  (system)
   Genes: adhE
2. acetaldehyde dehydrogenase (acylating);acetaldehyde dehydrogenase (acetylating);acylating aldehyde dehydrogenase (ACETALD-DEHYDROG-RXN), EC 1.2.1.10
   acetaldehyde + coenzyme A + NAD+ <-> acetyl-CoA + NADH + H+  (system)
   Genes: adhE

ethanol degradation II
1. alcohol dehydrogenase;ethanol dehydrogenase;NAD-dependent alcohol dehydrogenase;ethanol:NAD+ oxidoreductase (ALCOHOL-DEHYDROG-RXN), EC 1.1.1.1
   ethanol + NAD+ <-> acetaldehyde + NADH + H+  (system)
   Genes: adhE

pyruvate fermentation to ethanol II
1. alcohol dehydrogenase;ethanol dehydrogenase;NAD-dependent alcohol dehydrogenase;ethanol:NAD+ oxidoreductase (ALCOHOL-DEHYDROG-RXN), EC 1.1.1.1
   ethanol + NAD+ <-> acetaldehyde + NADH + H+  (system)
   Genes: adhE

pyruvate fermentation to ethanol III
1. alcohol dehydrogenase;ethanol dehydrogenase;NAD-dependent alcohol dehydrogenase;ethanol:NAD+ oxidoreductase (ALCOHOL-DEHYDROG-RXN), EC 1.1.1.1
   ethanol + NAD+ <-> acetaldehyde + NADH + H+  (system)
   Genes: adhE
2. acetaldehyde dehydrogenase (acylating);acetaldehyde dehydrogenase (acetylating);acylating aldehyde dehydrogenase (ACETALD-DEHYDROG-RXN), EC 1.2.1.10
   acetaldehyde + coenzyme A + NAD+ <-> acetyl-CoA + NADH + H+  (system)
   Genes: adhE

L-alanine biosynthesis I
1. alanine racemase (ALARACECAT-RXN), EC 5.1.1.1
   L-alanine <-> D-alanine  (system)
   Genes: alr

L-alanine degradation I
1. alanine racemase (ALARACECAT-RXN), EC 5.1.1.1
   L-alanine <-> D-alanine  (system)
   Genes: alr

L-alanine degradation IV
1. alanine dehydrogenase;L-alanine dehydrogenase (ALANINE-DEHYDROGENASE-RXN), EC 1.4.1.1
   L-alanine + NAD+ + H2O -> ammonium + NADH + H+ + pyruvate  (system)
   Genes: ald

L-alanine biosynthesis II
1. alanine aminotransferase;alanine:2-oxoglutarate aminotransferase;alanine transaminase;glutamatemdashpyruvate aminotransferase;L-alanine:2-oxoglutarate aminotransferase (ALANINE-AMINOTRANSFERASE-RXN), EC 2.6.1.2
   2-oxoglutarate + L-alanine <-> L-glutamate + pyruvate  (system)
   Genes: I6J13_RS05000

L-alanine degradation II (to D-lactate)
1. alanine aminotransferase;alanine:2-oxoglutarate aminotransferase;alanine transaminase;glutamatemdashpyruvate aminotransferase;L-alanine:2-oxoglutarate aminotransferase (ALANINE-AMINOTRANSFERASE-RXN), EC 2.6.1.2
   2-oxoglutarate + L-alanine <-> L-glutamate + pyruvate  (system)
   Genes: I6J13_RS05000

L-alanine degradation III
1. alanine aminotransferase;alanine:2-oxoglutarate aminotransferase;alanine transaminase;glutamatemdashpyruvate aminotransferase;L-alanine:2-oxoglutarate aminotransferase (ALANINE-AMINOTRANSFERASE-RXN), EC 2.6.1.2
   2-oxoglutarate + L-alanine <-> L-glutamate + pyruvate  (system)
   Genes: I6J13_RS05000

(aminomethyl)phosphonate degradation
1. adenine phosphoribosyltransferase (ADENPRIBOSYLTRAN-RXN), EC 2.4.2.7
   adenine + 5-phospho-alpha-D-ribose 1-diphosphate -> AMP + diphosphate  (system)
   Genes: I6J13_RS00930

adenine and adenosine salvage I
1. adenosine phosphorylase (ADENPHOSPHOR-RXN), EC 2.4.2.1
   adenosine + phosphate <-> adenine + alpha-D-ribose-1-phosphate  (system)
   Genes: deoD
2. adenine phosphoribosyltransferase (ADENPRIBOSYLTRAN-RXN), EC 2.4.2.7
   adenine + 5-phospho-alpha-D-ribose 1-diphosphate -> AMP + diphosphate  (system)
   Genes: I6J13_RS00930

adenine and adenosine salvage II
1. adenine phosphoribosyltransferase (ADENPRIBOSYLTRAN-RXN), EC 2.4.2.7
   adenine + 5-phospho-alpha-D-ribose 1-diphosphate -> AMP + diphosphate  (system)
   Genes: I6J13_RS00930

glyphosate degradation III
1. adenine phosphoribosyltransferase (ADENPRIBOSYLTRAN-RXN), EC 2.4.2.7
   adenine + 5-phospho-alpha-D-ribose 1-diphosphate -> AMP + diphosphate  (system)
   Genes: I6J13_RS00930

adenine and adenosine salvage V
1. adenosine phosphorylase (ADENPHOSPHOR-RXN), EC 2.4.2.1
   adenosine + phosphate <-> adenine + alpha-D-ribose-1-phosphate  (system)
   Genes: deoD

L-cysteine biosynthesis VI (from L-methionine)
1. S-adenosylhomocysteine nucleosidase (ADENOSYLHOMOCYSTEINE-NUCLEOSIDASE-RXN), EC 3.2.2.9
   S-adenosyl-L-homocysteine + H2O -> adenine + S-ribosyl-L-homocysteine  (system)
   Genes: I6J13_RS00330
2. S-ribosylhomocysteine lyase (RIBOSYLHOMOCYSTEINASE-RXN), EC 4.4.1.21
   S-ribosyl-L-homocysteine -> autoinducer 2 + L-homocysteine  (system)
   Genes: I6J13_RS09020

S-adenosyl-L-methionine cycle I
1. S-adenosylhomocysteine nucleosidase (ADENOSYLHOMOCYSTEINE-NUCLEOSIDASE-RXN), EC 3.2.2.9
   S-adenosyl-L-homocysteine + H2O -> adenine + S-ribosyl-L-homocysteine  (system)
   Genes: I6J13_RS00330
2. S-ribosylhomocysteine lyase (RIBOSYLHOMOCYSTEINASE-RXN), EC 4.4.1.21
   S-ribosyl-L-homocysteine -> autoinducer 2 + L-homocysteine  (system)
   Genes: I6J13_RS09020

autoinducer AI-2 biosynthesis I
1. S-adenosylhomocysteine nucleosidase (ADENOSYLHOMOCYSTEINE-NUCLEOSIDASE-RXN), EC 3.2.2.9
   S-adenosyl-L-homocysteine + H2O -> adenine + S-ribosyl-L-homocysteine  (system)
   Genes: I6J13_RS00330
2. S-ribosylhomocysteine lyase (RIBOSYLHOMOCYSTEINASE-RXN), EC 4.4.1.21
   S-ribosyl-L-homocysteine -> autoinducer 2 + L-homocysteine  (system)
   Genes: I6J13_RS09020

autoinducer AI-2 biosynthesis II (Vibrio)
1. S-adenosylhomocysteine nucleosidase (ADENOSYLHOMOCYSTEINE-NUCLEOSIDASE-RXN), EC 3.2.2.9
   S-adenosyl-L-homocysteine + H2O -> adenine + S-ribosyl-L-homocysteine  (system)
   Genes: I6J13_RS00330
2. S-ribosylhomocysteine lyase (RIBOSYLHOMOCYSTEINASE-RXN), EC 4.4.1.21
   S-ribosyl-L-homocysteine -> autoinducer 2 + L-homocysteine  (system)
   Genes: I6J13_RS09020

L-cysteine biosynthesis I
1. serine acetyltransferase;serine O-acetyltransferase (SERINE-O-ACETTRAN-RXN), EC 2.3.1.30
   acetyl-CoA + L-serine -> O-acetyl-L-serine + coenzyme A  (system)
   Genes: cysE
2. cysteine synthase;L-cysteine synthase;O-acetylserine sulfhydrylase (ACSERLY-RXN), EC 2.5.1.47
   O-acetyl-L-serine + hydrogen sulfide <-> acetate + L-cysteine + H+  (system)
   Genes: cysK

N-acetylneuraminate and N-acetylmannosamine degradation I
1. N-acetylneuraminate lyase (ACNEULY-RXN), EC 4.1.3.3
   Neu5Ac <-> N-Acetyl-D-mannosamine + pyruvate  (system)
   Genes: I6J13_RS07555
2. N-acetylmannosamine-6-phosphate 2-epimerase (NANE-RXN), EC 5.1.3.9
   N-acetyl-D-mannosamine 6-phosphate <-> N-Acetyl-D-glucosamine 6-phosphate  (system)
   Genes: I6J13_RS07525

N-acetylneuraminate and N-acetylmannosamine degradation II
1. N-acetylneuraminate lyase (ACNEULY-RXN), EC 4.1.3.3
   Neu5Ac <-> N-Acetyl-D-mannosamine + pyruvate  (system)
   Genes: I6J13_RS07555

protein O-glycosylation (Neisseria)
1. (galactosaminyl)2-N,N'-diacetylbacillosaminyl-alpha1-diphospho-di-trans,octa-cis-undecaprenol synthase (RXN-13315)
   alpha-D-galactosyl-(1rarr3)-N,N'-diacetyl-alpha-D-bacillosaminyl-diphospho-di-trans,octa-cis-undecaprenol + UDP-alpha-D-galactose -> beta-D-galactosyl-(1rarr4)-alpha-D-galactosyl-(1rarr3)-N,N'-diacetyl-alpha-D-bacillosaminyl-diphospho-di-trans,octa-cis-undecaprenol + H+ + UDP  (system)
   Genes: I6J13_RS03150
   Evidence: PMID 21542610

(R)- and (S)-3-hydroxybutanoate biosynthesis (engineered)
1. acetyl-CoA C-acetyltransferase;acetoacetyl-CoA thiolase;acetyl-CoA acetyltransferase;acetoacetyl-CoA beta-ketothiolase (ACETYL-COA-ACETYLTRANSFER-RXN), EC 2.3.1.9
   2 acetyl-CoA <-> acetoacetyl-CoA + coenzyme A  (system)
   Genes: I6J13_RS02125 or I6J13_RS08145
2. (S)-3-hydroxybutyryl-CoA dehydrogenase;hydroxybutyryl-coA dehydrogenase;(S)-3-hydroxybutanoyl-CoA dehydrogeanse (RXN-11662), EC 1.1.1.35
   NAD+ + (S)-3-hydroxybutanoyl-CoA <-> acetoacetyl-CoA + NADH + H+  (system)
   Genes: I6J13_RS02130